One subsystem of NT5074 (franciscozorrilla/melanie_screen_GEMs), a genome-scale metabolic model of an organism or community that the file does not name: 12 reactions and 4 genes.
The model file names no subsystems; reactions are grouped by the subsystem or pathway that their identifiers have in BiGG, VMH, KEGG or MetaCyc, so a group may be only a fragment of its pathway.

reaction | equation | compartment | EC | gene rule | PMID
Arginase | L-Arginine + H2O → Urea + L Ornithine | cytosol | 3.5.3.1 | NZ_CP050956_1_2924 | -
Ornithine carbamoyltransferase | Carbamoyl phosphate + L Ornithine ⇌ L-Citrulline + H+ + Phosphate | cytosol | 2.1.3.3 | - | -
Ornithine transaminase | 2-Oxoglutarate + L Ornithine → L-Glutamate + L-Glutamate 5-semialdehyde | cytosol | 2.6.1.13 | - | -
Ornithine transacetylase | N2-Acetyl-L-ornithine + L-Glutamate ⇌ N-Acetyl-L-glutamate + L Ornithine | cytosol | 2.3.1.35 | - | -
Imidazole glycerol 3 phosphate synthase | L-Glutamine + 5-[(5-phospho-1-deoxyribulos-1-ylamino)methylideneamino]-1-(5-phosphoribosyl)imidazole-4-carboxamide → 5-Amino-1-(5-Phospho-D-ribosyl)imidazole-4-carboxamide + D-erythro-1-(Imidazol-4-yl)glycerol 3-phosphate + L-Glutamate + 2 H+ | cytosol | 2.4.2.-, 4.1.3.-, 4.3.2. | NZ_CP050956_1_390 | -
Imidazolonepropionase | H2O + 4-Imidazolone-5-propanoate → N-Formimidoyl-L-glutamate | cytosol | 3.5.2, 3.5.2.7 | NZ_CP050956_1_2174 | -
L methionine S oxide reductase  trdrd | Reduced thioredoxin + L Methionine S oxide → H2O + L-Methionine + Oxidized thioredoxin | cytosol | 1.8.4.13, 1.8.4.14 | - | -
L methionine R oxide  H2O2 | Hydrogen peroxide + L-Methionine → H2O + L methionine R oxide | cytosol | - | NZ_CP050956_1_422 | -
L methionine R oxide reductase  trdrd | Reduced thioredoxin + L methionine R oxide → H2O + L-Methionine + Oxidized thioredoxin | cytosol | - | NZ_CP050956_1_422 | -
Sulfinoalanine decarboxylase | L-Cysteate → CO2 + Taurine | cytosol | 4.1.1.15, 4.1.1.29 | - | -
O succinylhomoserine lyase  methanethiol | O-Succinyl-L-homoserine + Methanethiol → H+ + L-Methionine + Succinate | cytosol | 4.2.99.9 | - | -
2 keto 4 methylthiobutyrate transamination | L-Aspartate + 2-keto-4-methylthiobutyrate → L-Methionine + Oxaloacetate | cytosol | - | - | -

Subsystem: Amino acids and related molecules